Cardiolipin Biosynthesis CL(20:3(11Z,14Z,17Z)/18:2(9Z,12Z)/16:1(9Z)/22:5(7Z,10Z,13Z,16Z,19Z)) (SMP0324667)

Organism: Mus musculus
Category: Metabolite Pathway / Metabolic

Summary:
Cardiolipin (CL) is an important component of the inner mitochondrial membrane where it constitutes about 20% of the total lipid composition. It is essential for the optimal function of numerous enzymes that are involved in mitochondrial energy metabolism (Wikipedia). Cardiolipin biosynthesis occurs mainly in the mitochondria, but there also exists an alternative synthesis route for CDP-diacylglycerol that takes place in the endoplasmic reticulum. This second route may supplement this pathway. All membrane-localized enzymes are coloured dark green in the image. First, dihydroxyacetone phosphate (or glycerone phosphate) from glycolysis is used by the cytosolic enzyme glycerol-3-phosphate dehydrogenase [NAD(+)] to synthesize sn-glycerol 3-phosphate. Second, the mitochondrial outer membrane enzyme glycerol-3-phosphate acyltransferase esterifies an acyl-group to the sn-1 position of sn-glycerol 3-phosphate to form 1-acyl-sn-glycerol 3-phosphate (lysophosphatidic acid or LPA). Third, the enzyme 1-acyl-sn-glycerol-3-phosphate acyltransferase converts LPA into phosphatidic acid (PA or 1,2-diacyl-sn-glycerol 3-phosphate) by esterifying an acyl-group to the sn-2 position of the glycerol backbone. PA is then transferred to the inner mitochondrial membrane to continue cardiolipin synthesis. Fourth, magnesium-dependent phosphatidate cytidylyltransferase catalyzes the conversion of PA into CDP-diacylglycerol. Fifth, CDP-diacylglycerol--glycerol-3-phosphate 3-phosphatidyltransferase synthesizes phosphatidylglycerophosphate (PGP). Sixth, phosphatidylglycerophosphatase and protein-tyrosine phosphatase dephosphorylates PGP to form phosphatidylglycerol (PG). Last, cardiolipin synthase catalyzes the synthesis of cardiolipin by transferring a phosphatidyl group from a second CDP-diacylglycerol to PG. It requires a divalent metal cation cofactor.

References:
PMID 3027100, PMID 3755721, PMID 3015943, PMID 1721057, PMID 16682971, PMID 16141072